Transport in Staphylococcus intermedius
Subsystem of 1285.5 (emmamglass/ProbioticsAndWomensHealth), a genome-scale metabolic model of Staphylococcus intermedius. It holds 41 reactions.
The model file names no subsystems; reactions are grouped by the subsystem or pathway that their identifiers have in BiGG, VMH, KEGG or MetaCyc, so a group may be only a fragment of its pathway.

1. L-proline transport via diffusion (extracellular to periplasm) (rxn09193_c)
   L-Proline [extracellular] ⇌ L-Proline [cytosol]

2. Chloride/Proton Antiport (rxn08233_c)
   2 Cl- [extracellular] + H+ [extracellular] ⇌ H+ [cytosol] + 2 Cl- [cytosol]

3. Thiamine Transport Via Abc System (rxn05177_c), EC 7.6.2.p
   Thiamin [extracellular] + H2O [extracellular] + ATP [cytosol] → ADP [cytosol] + Phosphate [cytosol] + H+ [cytosol] + Thiamin [cytosol]

4. Nonpolar-Amino-Acid-Transporting Atpase (rxn05168_c), EC 3.6.3.22
   L-Valine [extracellular] + H2O [extracellular] + ATP [cytosol] → ADP [cytosol] + Phosphate [cytosol] + H+ [cytosol] + L-Valine [cytosol]

5. Pantothenate transport via diffusion (extracellular to periplasm) (rxn09166_c)
   PAN [extracellular] ⇌ PAN [cytosol]

6. Nitrite Reductase (rxn13734_c), EC 1.7.2.2
   3 methymenaquinol 7 [extracellular] + H+ [extracellular] + Nitrite [extracellular] ⇌ 3 methylmenaquinone 7 [cytosol] + 2 H2O [cytosol] + NH3 [cytosol]

7. Tetrathionate Reductase (rxn13752_c)
   Tetrathionate [extracellular] + methymenaquinol 7 [extracellular] ⇌ 2 H2S2O3 [cytosol] + methylmenaquinone 7 [cytosol]

8. Cotransport of L-methionine and H+ (rxn47471_c)
   2 L-Methionine [extracellular] + 2 H+ [extracellular] ⇌ 2 L-Methionine [cytosol] + 2 H+ [cytosol]

9. Riboflavin permease (rxn05224_c)
   Riboflavin [extracellular] ⇌ Riboflavin [cytosol]

10. tryptophan uptake (rxn05222_c)
   L-Tryptophan [extracellular] ⇌ L-Tryptophan [cytosol]

11. Trans-Rxnavi-26433.Ce.Brachyexp.2-Deoxyribose_2-Deoxyribose (rxn29369_c)
   Thyminose [extracellular] ⇌ Thyminose [cytosol]

12. Oxaloacetate Decarboxylase (na pump) (rxn30509_c)
   2 Na+ [extracellular] + Oxaloacetate [extracellular] + H+ [extracellular] ⇌ CO2 [cytosol] + Pyruvate [cytosol] + 2 Na+ [cytosol]

13. Rxnbwi-115367.Ce (rxn05166_c)
   Co2+ [extracellular] + H2O [extracellular] + ATP [cytosol] ⇌ ADP [cytosol] + Phosphate [cytosol] + H+ [cytosol] + Co2+ [cytosol]

14. Nicotinamide Transport (rxn10867_c)
   Nicotinamide [extracellular] ⇌ Nicotinamide [cytosol]

15. JM_Cre_733 (rxn34088_c)
   Oxaloacetate [extracellular] + H+ [extracellular] + Citrate [extracellular] ⇌ Oxaloacetate [cytosol] + H+ [cytosol] + Citrate [cytosol]

16. ATP phosphohydrolase (polar-amino-acid-importing) (rxn18579_c), EC 3.6.3.21
   H2O [extracellular] + ATP [cytosol] + L-Tyrosine [extracellular] → ADP [cytosol] + Phosphate [cytosol] + H+ [cytosol] + L-Tyrosine [cytosol]

17. Light_rxn_2 (rxn31585_c)
   3 ADP [cytosol] + 3 Phosphate [extracellular] + 14 H+ [extracellular] ⇌ 3 H2O [cytosol] + 3 ATP [cytosol] + 11 H+ [cytosol]

18. deoxycytidine transport via diffusion (extracellular to periplasm) (rxn08317_c)
   Deoxycytidine [extracellular] ⇌ Deoxycytidine [cytosol]

19. magnesium transport in/out via permease (no H+) (rxn05616_c), EC 1.A.35.-.-
   Mg [extracellular] ⇌ Mg [cytosol]

20. Cotransport of L-leucine and H+ (rxn46214_c)
   2 H+ [extracellular] + 2 L-Leucine [extracellular] ⇌ 2 H+ [cytosol] + 2 L-Leucine [cytosol]

21. Pyridoxine active transporter (COG3601_c)
   H2O [cytosol] + ATP [cytosol] + Pyridoxol [extracellular] → ADP [cytosol] + Phosphate [cytosol] + H+ [cytosol] + Pyridoxol [cytosol]

22. Cotransport of L-phenylalanine and H+ (rxn40745_c)
   2 L-Phenylalanine [extracellular] + 2 H+ [extracellular] ⇌ 2 L-Phenylalanine [cytosol] + 2 H+ [cytosol]

23. L-proline transport via ABC system (periplasm) (rxn09187_c), EC 3.6.3.22
   H2O [extracellular] + ATP [cytosol] + L-Proline [extracellular] → ADP [cytosol] + Phosphate [cytosol] + H+ [cytosol] + L-Proline [cytosol]

24. Abc-Type Manganese Permease Complex (rxn05149_c), EC 3.6.3.35, 3.A.1.15.-, 7.2.2.c
   Mn2+ [extracellular] + H2O [extracellular] + ATP [cytosol] ⇌ Mn2+ [cytosol] + ADP [cytosol] + Phosphate [cytosol] + H+ [cytosol]

25. NO3t3 (rxn10977_c)
   H+ [extracellular] + Nitrate [extracellular] ⇌ H+ [cytosol] + Nitrate [cytosol]

26. Light_rxn_1 (rxn31584_c)
   2 NADPH [cytosol] + O2 [cytosol] + 14 H+ [cytosol] → 2 H2O [extracellular] + 2 NADP [cytosol] + 12 H+ [extracellular]

27. calcium (Ca+2) transport via diffusion (extracellular to periplasm) (rxn08186_c)
   Ca2+ [extracellular] ⇌ Ca2+ [cytosol]

28. Biotin ABC transporter (rxn05223_c)
   BIOT [extracellular] + H2O [extracellular] + ATP [cytosol] → ADP [cytosol] + Phosphate [cytosol] + H+ [cytosol] + BIOT [cytosol]

29. deoxyadenosine transport via diffusion (extracellular to periplasm) (rxn08293_c)
   Deoxyadenosine [extracellular] ⇌ Deoxyadenosine [cytosol]

30. Cotransport of L-serine and H+ (rxn42988_c)
   2 L-Serine [extracellular] + 2 H+ [extracellular] ⇌ 2 L-Serine [cytosol] + 2 H+ [cytosol]

31. Cotransport of L-alanine and H+ (rxn47859_c)
   2 L-Alanine [extracellular] + 2 H+ [extracellular] ⇌ 2 L-Alanine [cytosol] + 2 H+ [cytosol]

32. Cotransport of L-cysteine and H+ (rxn47074_c)
   2 H+ [extracellular] + 2 L-Cysteine [extracellular] ⇌ 2 H+ [cytosol] + 2 L-Cysteine [cytosol]

33. L-Lysine Transport Out Via Proton Antiport Reversible (rxn05305_c)
   L-Lysine [extracellular] + H+ [extracellular] ⇌ L-Lysine [cytosol] + H+ [cytosol]

34. aspartate-glutamate peroxisomal shuttle (rxn09865_c)
   L-Glutamate [extracellular] + L-Aspartate [extracellular] ⇌ L-Glutamate [cytosol] + L-Aspartate [cytosol]

35. Folate Transport Via Proton Simport (rxn05255_c)
   Folate [extracellular] + H+ [extracellular] ⇌ H+ [cytosol] + Folate [cytosol]

36. Cotransport of L-glycine and H+ (rxn42058_c)
   2 Glycine [extracellular] + 2 H+ [extracellular] ⇌ 2 Glycine [cytosol] + 2 H+ [cytosol]

37. Trans-Rxnbwi-115637.Ce.Maizeexp.Ile_Ile (rxn05244_c)
   H+ [extracellular] + L-Isoleucine [extracellular] ⇌ H+ [cytosol] + L-Isoleucine [cytosol]

38. sodium independent glutamine/arginine exchange (rxn27379_c)
   L-Arginine [extracellular] + L-Glutamine [extracellular] ⇌ L-Arginine [cytosol] + L-Glutamine [cytosol]

39. Cotransport of L-histidine and H+ (rxn44825_c)
   2 H+ [extracellular] + 2 L-Histidine [extracellular] ⇌ 2 H+ [cytosol] + 2 L-Histidine [cytosol]

40. Trans-Rxnbwi-115362.Ce.Maizeexp.Asn_Asn (rxn05220_c)
   L-Asparagine [extracellular] ⇌ L-Asparagine [cytosol]

41. Trans-Rxnbwi-115637.Ce.Maizeexp.Thr_Thr (rxn05300_c)
   H+ [extracellular] + L-Threonine [extracellular] ⇌ H+ [cytosol] + L-Threonine [cytosol]